One subsystem of Lactobacillus saerimneri 30a (Tjmoutinho/Lactobacillus), a genome-scale metabolic model of Ligilactobacillus saerimneri 30a: 7 reactions and 6 genes.
The model file names no subsystems; reactions are grouped by the subsystem or pathway that their identifiers have in BiGG, VMH, KEGG or MetaCyc, so a group may be only a fragment of its pathway.

1. (R)-Lactate:ferricytochrome-c 2-oxidoreductase, EC 1.1.2.4
   2 Cytochrome c3+ + D-Lactate <-> Pyruvate + 2 H+ + 2 Cytochrome c2+  (cytosol)
   Genes: 1227363_._6_._peg_._1431

2. ATP:pyruvate,water phosphotransferase, EC 2.7.9.2
   H2O + ATP + Pyruvate -> Phosphate + AMP + Phosphoenolpyruvate + 3 H+  (cytosol)
   Genes: 1227363_._6_._peg_._646

3. (R)-Lactate:NAD+ oxidoreductase, EC 1.1.1.28
   NAD + D-Lactate <-> NADH + Pyruvate + H+  (cytosol)
   Genes: 1227363_._6_._peg_._1431 or 1227363_._6_._peg_._1431

4. (S)-Lactate:ferricytochrome-c 2-oxidoreductase, EC 1.1.2.3
   2 Cytochrome c3+ + L-Lactate <-> Pyruvate + 2 H+ + 2 Cytochrome c2+  (cytosol)
   Genes: 1227363_._6_._peg_._1452 or 1227363_._6_._peg_._591

5. oxaloacetate carboxy-lyase (pyruvate-forming), EC 1.1.1.38, 1.1.1.40, 4.1.1.112
   Oxaloacetate + H+ -> CO2 + Pyruvate  (cytosol)
   Genes: 1227363_._6_._peg_._1191

6. (S)-malate:NAD+ oxidoreductase (decarboxylating), EC 1.1.1.38, 1.1.1.39
   NAD + L-Malate -> NADH + CO2 + Pyruvate  (cytosol)
   Genes: 1227363_._6_._peg_._49

7. Pyruvaldehyde:NAD+ oxidoreductase, EC 1.2.1.22, 1.2.1.23, 1.2.1.3
   H2O + NAD + 2-Oxopropanal -> NADH + Pyruvate + 2 H+  (cytosol)

Subsystem: Pyruvate metabolism